Cardiolipin Biosynthesis CL(13:0/14:0/15:0/17:0) (SMP0225520)

Organism: Homo sapiens
Category: Metabolite Pathway / Metabolic

Description
Cardiolipin (CL) is an important component of the inner mitochondrial membrane where it constitutes about 20% of the total lipid composition. It is essential for the optimal function of numerous enzymes that are involved in mitochondrial energy metabolism (Wikipedia). Cardiolipin biosynthesis occurs mainly in the mitochondria, but there also exists an alternative synthesis route for CDP-diacylglycerol that takes place in the endoplasmic reticulum. This second route may supplement this pathway. All membrane-localized enzymes are coloured dark green in the image. First, dihydroxyacetone phosphate (or glycerone phosphate) from glycolysis is used by the cytosolic enzyme glycerol-3-phosphate dehydrogenase [NAD(+)] to synthesize sn-glycerol 3-phosphate. Second, the mitochondrial outer membrane enzyme glycerol-3-phosphate acyltransferase esterifies an acyl-group to the sn-1 position of sn-glycerol 3-phosphate to form 1-acyl-sn-glycerol 3-phosphate (lysophosphatidic acid or LPA). Third, the enzyme 1-acyl-sn-glycerol-3-phosphate acyltransferase converts LPA into phosphatidic acid (PA or 1,2-diacyl-sn-glycerol 3-phosphate) by esterifying an acyl-group to the sn-2 position of the glycerol backbone. PA is then transferred to the inner mitochondrial membrane to continue cardiolipin synthesis. Fourth, magnesium-dependent phosphatidate cytidylyltransferase catalyzes the conversion of PA into CDP-diacylglycerol. Fifth, CDP-diacylglycerol--glycerol-3-phosphate 3-phosphatidyltransferase synthesizes phosphatidylglycerophosphate (PGP). Sixth, phosphatidylglycerophosphatase and protein-tyrosine phosphatase dephosphorylates PGP to form phosphatidylglycerol (PG). Last, cardiolipin synthase catalyzes the synthesis of cardiolipin by transferring a phosphatidyl group from a second CDP-diacylglycerol to PG. It requires a divalent metal cation cofactor.

Proteins
Glycerol-3-phosphate dehydrogenase [NAD(+)], cytoplasmic (GPD1, P21695); 1-Acyl-sn-glycerol-3-phosphate acyltransferase epsilon (AGPAT5, Q9NUQ2); Phosphatidate cytidylyltransferase 2 (CDS2, O95674); CDP-diacylglycerol--glycerol-3-phosphate 3-phosphatidyltransferase, mitochondrial (PGS1, Q32NB8); Phosphatidylglycerophosphatase and protein-tyrosine phosphatase 1 (PTPMT1, Q8WUK0); Cardiolipin synthase (CRLS1, Q9UJA2); Glycerol-3-phosphate acyltransferase

Genes in the diagram
GPAM

Metabolites
Coenzyme A; Cytidine monophosphate; Cytidine triphosphate; Dihydroxyacetone phosphate; Glycerol 3-phosphate; Hydrogen Ion; NAD; NADH; PG(16:0/16:0); Phosphate; Pyrophosphate; Tetradecanoyl-CoA ; Tridecanoyl-CoA; Water

Reactions among these elements
1. Dihydroxyacetone phosphate + NADH => Glycerol 3-phosphate + NAD; catalysed by Glycerol-3-phosphate dehydrogenase [NAD(+)], cytoplasmic (GPD1)

References
PMID 16678169, PMID 21173190, PMID 22409430, PMID 18238778, PMID 16460752, PMID 24549054, PMID 7772607, PMID 14702039, PMID 17974005